One subsystem of MAGs_co_1366 (ParkinsonLab/ChickenGIT_modeling), a genome-scale metabolic model of an organism or community that the file does not name: 25 reactions and 1 gene.

1. 2,5-dioxopentanoate:NADP+ 5-oxidoreductase, EC 1.2.1.3, 1.1.1.70
   H2O + NADP + 2,5-Dioxopentanoate ⇌ 2 H+ + NADPH + 2-Oxoglutarate  (cytosol)
   Genes: MAGs_co_1366_fna122_2969_369

2. Acetaldehyde:NAD+ oxidoreductase, EC 1.2.1.3, 1.1.1.70
   H2O + NAD + Acetaldehyde → 2 H+ + NADH + Acetate  (cytosol)
   Genes: MAGs_co_1366_fna122_2969_369

3. 3-aminopropanal:NAD+ oxidoreductase, EC 1.2.1.3, 1.1.1.70
   2 H+ + NADH + beta-Alanine ⇌ H2O + NAD + 3-Aminopropanal  (cytosol)
   Genes: MAGs_co_1366_fna122_2969_369

4. D-Glyceraldehyde:NAD+ oxidoreductase, EC 1.2.1.3, 1.1.1.70
   H2O + NAD + D-Glyceraldehyde → 2 H+ + NADH + Glycerate  (cytosol)
   Genes: MAGs_co_1366_fna122_2969_369

5. 4-Aminobutyraldehyde:NAD+ oxidoreductase, EC 1.2.1.3, 1.1.1.70
   H2O + NADP + 4-Aminobutanal → 2 H+ + NADPH + GABA  (cytosol)
   Genes: MAGs_co_1366_fna122_2969_369

6. 4-aminobutanal:NAD+ 1-oxidoreductase, EC 1.2.1.3, 1.1.1.70
   H2O + NAD + 4-Aminobutanal → 2 H+ + NADH + GABA  (cytosol)
   Genes: MAGs_co_1366_fna122_2969_369

7. Indole-3-acetaldehyde:NAD+ oxidoreductase, EC 1.2.1.3, 1.1.1.70
   H2O + NAD + Indoleacetaldehyde ⇌ 2 H+ + NADH + Indoleacetate  (cytosol)
   Genes: MAGs_co_1366_fna122_2969_369

8. 2-Propyn-1-al:NAD+ oxidoreductase, EC 1.2.1.3, 1.1.1.70
   H2O + NAD + 2-Propyn-1-al ⇌ 2 H+ + NADH + Propynoate  (cytosol)
   Genes: MAGs_co_1366_fna122_2969_369

9. D-Glucuronolactone:NAD+ oxidoreductase, EC 1.2.1.3, 1.1.1.70
   2 H2O + NAD + Glucurone → 3 H+ + NADH + D-Glucarate  (cytosol)
   Genes: MAGs_co_1366_fna122_2969_369

10. 4-Trimethylammoniobutanal:NAD+ 1-oxidoreductase, EC 1.2.1.3, 1.1.1.70
   H2O + NAD + 4-Trimethylammoniobutanal ⇌ 2 H+ + NADH + gamma-butyrobetaine  (cytosol)
   Genes: MAGs_co_1366_fna122_2969_369

11. 3,4-Dihydroxyphenylacetaldehyde:NAD+ oxidoreductase, EC 1.2.1.3, 1.1.1.70
   H2O + NAD + Protocatechuatealdehyde ⇌ 2 H+ + NADH + Homoprotocatechuate  (cytosol)
   Genes: MAGs_co_1366_fna122_2969_369

12. (S)-Methylmalonate semialdehyde:NAD+ oxidoreductase, EC 1.2.1.3, 1.1.1.70
   H2O + NAD + 3-Oxo-2-methylpropanoate ⇌ 2 H+ + NADH + Methylmalonate  (cytosol)
   Genes: MAGs_co_1366_fna122_2969_369

13. Imidazole acetaldehyde:NAD+ oxidoreductase, EC 1.2.1.3, 1.1.1.70
   H2O + NAD + Imidazole acetaldehyde ⇌ 2 H+ + NADH + 4-Imidazoleacetate  (cytosol)
   Genes: MAGs_co_1366_fna122_2969_369

14. 3alpha,7alpha-Dihydroxy-5beta-cholestan-26-al:NAD+ oxidoreductase, EC 1.2.1.3, 1.1.1.70
   H2O + NAD + 3alpha,7alpha-Dihydroxy-5beta-cholestan-26-al ⇌ 2 H+ + NADH + 3alpha,7alpha-Dihydroxy-5beta-cholestanate  (cytosol)
   Genes: MAGs_co_1366_fna122_2969_369

15. 3,4-Dihydroxymandelaldehyde:NAD+ oxidoreductase, EC 1.2.1.3, 1.1.1.70
   H2O + NAD + 3,4-Dihydroxymandelaldehyde ⇌ 2 H+ + NADH + Dihydroxymandelic acid  (cytosol)
   Genes: MAGs_co_1366_fna122_2969_369

16. 3-Methoxy-4-hydroxyphenylglycolaldehyde:NAD+ oxidoreductase, EC 1.2.1.3, 1.1.1.70
   H2O + NAD + 3-Methoxy-4-hydroxyphenylglycolaldehyde ⇌ 2 H+ + NADH + Vanillylmandelic acid  (cytosol)
   Genes: MAGs_co_1366_fna122_2969_369

17. 5-Hydroxyindoleacetaldehyde:NAD+ oxidoreductase, EC 1.2.1.3, 1.1.1.70
   H2O + NAD + 5-Hydroxyindoleacetaldehyde ⇌ 2 H+ + NADH + 5-Hydroxyindoleacetate  (cytosol)
   Genes: MAGs_co_1366_fna122_2969_369

18. N4-Acetylaminobutanal:NAD+ oxidoreductase, EC 1.2.1.3, 1.1.1.70
   H2O + NAD + N4-Acetylaminobutanal ⇌ 2 H+ + NADH + 4-Acetamidobutanoate  (cytosol)
   Genes: MAGs_co_1366_fna122_2969_369

19. Chloroacetaldehyde:NAD+ oxidoreductase, EC 1.2.1.3, 1.1.1.70
   H2O + NAD + 2-Chloroethanal ⇌ 2 H+ + NADH + Chloroacetic acid  (cytosol)
   Genes: MAGs_co_1366_fna122_2969_369

20. Aldehyde:NAD+ oxidoreductase, EC 1.2.1.3, 1.1.1.70
   H2O + NAD + Perillaldehyde ⇌ 2 H+ + NADH + Perillic acid  (cytosol)
   Genes: MAGs_co_1366_fna122_2969_369

21. 1-octanal dehydrogenase (NAD+), EC 1.2.1.3, 1.1.1.70
   H2O + NAD + octanal ⇌ 2 H+ + NADH + octanoate  (cytosol)
   Genes: MAGs_co_1366_fna122_2969_369

22. fatty aldehyde dehydrogenase, EC 1.2.1.3, 1.1.1.70
   H2O + NAD + 1-Octanal ⇌ 2 H+ + NADH + octanoate  (cytosol)
   Genes: MAGs_co_1366_fna122_2969_369

23. aldehyde dehydrogenase, putative / antiquitin, putative, EC 1.2.1.3, 1.1.1.70
   H2O + NADP + Acetaldehyde → 2 H+ + Acetate + NADPH  (cytosol)
   Genes: MAGs_co_1366_fna122_2969_369

24. 3-Butyn-1-al:NAD+ oxidoreductase, EC 1.2.1.3, 1.1.1.70
   H2O + NAD + 3-Butyn-1-al ⇌ 2 H+ + NADH + 3-Butynoate  (cytosol)
   Genes: MAGs_co_1366_fna122_2969_369

25. ALDEHYDE DEHYDROGENASE, EC 1.2.1.3, 1.1.1.70
   H2O + NAD + 2-Oxopropanal → 2 H+ + Pyruvate + NADH  (cytosol)
   Genes: MAGs_co_1366_fna122_2969_369

Subsystem: limonene degradation IV (anaerobic)